One subsystem of EMBL GEMs Arthrobacter crystallopoietes BAB 32, a genome-scale metabolic model of Arthrobacter crystallopoietes BAB 32: 5 reactions and 3 genes.
The model file names no subsystems; reactions are grouped by the subsystem or pathway that their identifiers have in BiGG, VMH, KEGG or MetaCyc, so a group may be only a fragment of its pathway.

reaction | equation | compartment | EC | gene rule | PMID
Glyoxalate carboligase | 2 Glyoxylate + H+ => 2-Hydroxy-3-oxopropanoate + CO2 | cytosol | 4.1.1.47 | WP_005270785.1 | -
Glycerate kinase | ATP + (R)-Glycerate => 3-Phospho-D-glycerate + ADP + H+ | cytosol | 2.7.1.31 | WP_005268753.1 | -
Glycolate dehydrogenase (NAD) | Glyoxylate + H+ + Nicotinamide adenine dinucleotide - reduced => Glycolate + Nicotinamide adenine dinucleotide | cytosol | 1.1.1.79 | WP_005268338.1 | -
Glycolate dehydrogenase (NADP) | Glyoxylate + H+ + Nicotinamide adenine dinucleotide phosphate - reduced => Glycolate + Nicotinamide adenine dinucleotide phosphate | cytosol | 1.1.1.79 | WP_005268338.1 | -
OXACOAL | ATP + Coenzyme A + Oxalate => AMP + Oxalyl-CoA + Diphosphate | cytosol | 6.2.1.8 | - | -

Genes: WP_005270785.1, WP_005268753.1, WP_005268338.1

Subsystem: Glyoxylate Metabolism